Cell Envelope Biosynthesis in Aphanizomenon flos aquae NIES 81
Subsystem of EMBL GEMs Aphanizomenon flos aquae NIES 81, a genome-scale metabolic model of Aphanizomenon flos aquae NIES 81. It holds 96 reactions and 39 genes.
The model file names no subsystems; reactions are grouped by the subsystem or pathway that their identifiers have in BiGG, VMH, KEGG or MetaCyc, so a group may be only a fragment of its pathway.

reaction | equation | compartment | EC | gene rule | PMID
3-oxoacyl-[acyl-carrier-protein] reductase (n-C4:0) | Acetoacetyl-ACP + H+ + NADPH ⇌ (3R)-3-Hydroxyacyl-[acyl-carrier protein] + NADP+ | cytosol | 1.1.1.100 | WP_015078118.1 or WP_027401224.1 or WP_027403735.1 or WP_027403753.1 | -
3-hydroxyacyl-[acyl-carrier-protein] dehydratase (n-C4:0) | (3R)-3-Hydroxyacyl-[acyl-carrier protein] → But-2-enoyl-[acyl-carrier protein] + H2O | cytosol | 4.2.1.58 | WP_027404828.1 | -
Enoyl-[acyl-carrier-protein] reductase (NADPH) (n-C4:0) | But-2-enoyl-[acyl-carrier protein] + H+ + NADPH → Butyryl-ACP (n-C4:0ACP) + NADP+ | cytosol | 2.3.1.86 | WP_027401173.1 | -
3-oxoacyl-[acyl-carrier-protein] synthase (n-C6:0) | Butyryl-ACP (n-C4:0ACP) + H+ + Malonyl-[acyl-carrier protein] → 3-Oxohexanoyl-[acyl-carrier protein] + Acyl carrier protein + CO2 | cytosol | 2.3.1.86 | WP_027402433.1 or WP_027402747.1 or WP_027403379.1 | -
3-oxoacyl-[acyl-carrier-protein] reductase (n-C6:0) | 3-Oxohexanoyl-[acyl-carrier protein] + H+ + NADPH ⇌ (R)-3-Hydroxyhexanoyl-[acyl-carrier protein] + NADP+ | cytosol | 2.3.1.86 | WP_015078118.1 or WP_027401224.1 or WP_027403735.1 or WP_027403753.1 | -
3-hydroxyacyl-[acyl-carrier-protein] dehydratase (n-C6:0) | (R)-3-Hydroxyhexanoyl-[acyl-carrier protein] → H2O + Trans-Hex-2-enoyl-[acyl-carrier protein] | cytosol | 4.2.1.59 | WP_027404828.1 | -
Enoyl-[acyl-carrier-protein] reductase (NADPH) (n-C6:0) | H+ + NADPH + Trans-Hex-2-enoyl-[acyl-carrier protein] → Hexanoyl-ACP (n-C6:0ACP) + NADP+ | cytosol | 2.3.1.86 | WP_027401173.1 | -
3-oxoacyl-[acyl-carrier-protein] synthase (n-C8:0) | H+ + Hexanoyl-ACP (n-C6:0ACP) + Malonyl-[acyl-carrier protein] → 3-Oxooctanoyl-[acyl-carrier protein] + Acyl carrier protein + CO2 | cytosol | 2.3.1.86 | WP_027402433.1 or WP_027402747.1 or WP_027403379.1 | -
3-oxoacyl-[acyl-carrier-protein] reductase (n-C8:0) | 3-Oxooctanoyl-[acyl-carrier protein] + H+ + NADPH ⇌ (R)-3-Hydroxyoctanoyl-[acyl-carrier protein] + NADP+ | cytosol | 2.3.1.86 | WP_015078118.1 or WP_027401224.1 or WP_027403735.1 or WP_027403753.1 | -
3-hydroxyacyl-[acyl-carrier-protein] dehydratase (n-C8:0) | (R)-3-Hydroxyoctanoyl-[acyl-carrier protein] → H2O + Trans-Oct-2-enoyl-[acyl-carrier protein] | cytosol | 4.2.1.59 | WP_027404828.1 | -
Enoyl-[acyl-carrier-protein] reductase (NADPH) (n-C8:0) | H+ + NADPH + Trans-Oct-2-enoyl-[acyl-carrier protein] → NADP+ + Octanoyl-ACP (n-C8:0ACP) | cytosol | 2.3.1.86 | WP_027401173.1 | -
3-oxoacyl-[acyl-carrier-protein] synthase (n-C10:0) | H+ + Malonyl-[acyl-carrier protein] + Octanoyl-ACP (n-C8:0ACP) → 3-Oxodecanoyl-[acyl-carrier protein] + Acyl carrier protein + CO2 | cytosol | 2.3.1.86 | WP_027402433.1 or WP_027402747.1 or WP_027403379.1 | -
3-oxoacyl-[acyl-carrier-protein] reductase (n-C10:0) | 3-Oxodecanoyl-[acyl-carrier protein] + H+ + NADPH ⇌ (R)-3-Hydroxydecanoyl-[acyl-carrier protein] + NADP+ | cytosol | 2.3.1.86 | WP_015078118.1 or WP_027401224.1 or WP_027403735.1 or WP_027403753.1 | -
3-hydroxyacyl-[acyl-carrier-protein] dehydratase (n-C10:0) | (R)-3-Hydroxydecanoyl-[acyl-carrier protein] → H2O + Trans-Dec-2-enoyl-[acyl-carrier protein] | cytosol | 4.2.1.59 | WP_027404828.1 | -
Enoyl-[acyl-carrier-protein] reductase (NADPH) (n-C10:0) | H+ + NADPH + Trans-Dec-2-enoyl-[acyl-carrier protein] → Decanoyl-ACP (n-C10:0ACP) + NADP+ | cytosol | 2.3.1.86 | WP_027401173.1 | -
3-oxoacyl-[acyl-carrier-protein] synthase (n-C12:0) | Decanoyl-ACP (n-C10:0ACP) + H+ + Malonyl-[acyl-carrier protein] → 3-Oxododecanoyl-[acyl-carrier protein] + Acyl carrier protein + CO2 | cytosol | 2.3.1.86 | WP_027402433.1 or WP_027402747.1 or WP_027403379.1 | -
3-oxoacyl-[acyl-carrier-protein] reductase (n-C12:0) | 3-Oxododecanoyl-[acyl-carrier protein] + H+ + NADPH ⇌ (R)-3-Hydroxydodecanoyl-[acyl-carrier protein] + NADP+ | cytosol | 2.3.1.86 | WP_015078118.1 or WP_027401224.1 or WP_027403735.1 or WP_027403753.1 | -
3-hydroxyacyl-[acyl-carrier-protein] dehydratase (n-C12:0) | (R)-3-Hydroxydodecanoyl-[acyl-carrier protein] → H2O + Trans-Dodec-2-enoyl-[acyl-carrier protein] | cytosol | 4.2.1.59 | WP_027404828.1 | -
Enoyl-[acyl-carrier-protein] reductase (NADPH) (n-C12:0) | H+ + NADPH + Trans-Dodec-2-enoyl-[acyl-carrier protein] → Dodecanoyl-ACP (n-C12:0ACP) + NADP+ | cytosol | 2.3.1.86 | WP_027401173.1 | -
3-oxoacyl-[acyl-carrier-protein] synthase (n-C14:0) | Dodecanoyl-ACP (n-C12:0ACP) + H+ + Malonyl-[acyl-carrier protein] → 3-Oxotetradecanoyl-[acyl-carrier protein] + Acyl carrier protein + CO2 | cytosol | 2.3.1.86 | WP_027402433.1 or WP_027402747.1 or WP_027403379.1 | -
3-oxoacyl-[acyl-carrier-protein] reductase (n-C14:0) | 3-Oxotetradecanoyl-[acyl-carrier protein] + H+ + NADPH ⇌ (R)-3-Hydroxytetradecanoyl-[acyl-carrier protein] + NADP+ | cytosol | 2.3.1.86 | WP_015078118.1 or WP_027401224.1 or WP_027403735.1 or WP_027403753.1 | -
3-hydroxyacyl-[acyl-carrier-protein] dehydratase (n-C14:0) | (R)-3-Hydroxytetradecanoyl-[acyl-carrier protein] → H2O + Trans-Tetradec-2-enoyl-[acyl-carrier protein] | cytosol | 4.2.1.59 | WP_027404828.1 | -
Enoyl-[acyl-carrier-protein] reductase (NADPH) (n-C14:0) | H+ + NADPH + Trans-Tetradec-2-enoyl-[acyl-carrier protein] → Myristoyl-ACP (n-C14:0ACP) + NADP+ | cytosol | 2.3.1.86 | WP_027401173.1 | -
3-oxoacyl-[acyl-carrier-protein] synthase (n-C16:0) | H+ + Malonyl-[acyl-carrier protein] + Myristoyl-ACP (n-C14:0ACP) → 3-Oxohexadecanoyl-[acyl-carrier protein] + Acyl carrier protein + CO2 | cytosol | 2.3.1.86 | WP_027402433.1 or WP_027402747.1 or WP_027403379.1 | -
3-oxoacyl-[acyl-carrier-protein] reductase (n-C16:0) | 3-Oxohexadecanoyl-[acyl-carrier protein] + H+ + NADPH ⇌ R-3-hydroxypalmitoyl-[acyl-carrier protein] + NADP+ | cytosol | 2.3.1.86 | WP_015078118.1 or WP_027401224.1 or WP_027403735.1 or WP_027403753.1 | -
3-hydroxyacyl-[acyl-carrier-protein] dehydratase (n-C16:0) | R-3-hydroxypalmitoyl-[acyl-carrier protein] → H2O + Trans-Hexadec-2-enoyl-[acyl-carrier protein] | cytosol | 4.2.1.59 | WP_027404828.1 | -
Enoyl-[acyl-carrier-protein] reductase (NADPH) (n-C16:0) | H+ + NADPH + Trans-Hexadec-2-enoyl-[acyl-carrier protein] → NADP+ + Palmitoyl-ACP (n-C16:0ACP) | cytosol | 1.3.1.10 | WP_027401173.1 | -
3-oxoacyl-[acyl-carrier-protein] synthase (n-C18:0) | H+ + Malonyl-[acyl-carrier protein] + Palmitoyl-ACP (n-C16:0ACP) → 3-Oxooctadecanoyl-[acyl-carrier protein] + Acyl carrier protein + CO2 | cytosol | 2.3.1.41 | WP_027402433.1 or WP_027402747.1 or WP_027403379.1 | -
3-oxoacyl-[acyl-carrier-protein] reductase (n-C18:0) | 3-Oxooctadecanoyl-[acyl-carrier protein] + H+ + NADPH ⇌ (R)-3-Hydroxyoctadecanoyl-[acyl-carrier protein] + NADP+ | cytosol | 1.1.1.100 | WP_015078118.1 or WP_027401224.1 or WP_027403735.1 or WP_027403753.1 | -
3-hydroxyacyl-[acyl-carrier-protein] dehydratase (n-C18:0) | (R)-3-Hydroxyoctadecanoyl-[acyl-carrier protein] → H2O + Trans-octadec-2-enoyl-[acyl-carrier protein] | cytosol | 4.2.1.61 | WP_027404828.1 | -
Enoyl-[acyl-carrier-protein] reductase (NADPH) (n-C18:0) | H+ + NADPH + Trans-octadec-2-enoyl-[acyl-carrier protein] → NADP+ + Octadecanoyl-ACP (n-C18:0ACP) | cytosol | 1.3.1.10 | WP_027401173.1 | -
Acyl-[acyl-carrier-protein] synthetase (n-C14:0) | Acyl carrier protein + ATP + Tetradecanoate (n-C14:0) → AMP + Myristoyl-ACP (n-C14:0ACP) + Diphosphate | cytosol | 6.2.1.20 | WP_027401626.1 | -
Acyl-[acyl-carrier-protein] synthetase  (n-C14:1) | Acyl carrier protein + ATP + Tetradecenoate (n-C14:1) → AMP + Diphosphate + Cis-tetradec-7-enoyl-[acyl-carrier protein] (n-C14:1) | cytosol | 6.2.1.20 | WP_027401626.1 | -
3-oxoacyl-[acyl-carrier-protein] synthase (n-C16:1) | H+ + Malonyl-[acyl-carrier protein] + Cis-tetradec-7-enoyl-[acyl-carrier protein] (n-C14:1) → 3-oxo-cis-palm-9-eoyl-[acyl-carrier protein] + Acyl carrier protein + CO2 | cytosol | 2.3.1.41 | WP_027402433.1 or WP_027402747.1 or WP_027403379.1 | -
3-oxoacyl-[acyl-carrier-protein] reductase (n-C16:1) | 3-oxo-cis-palm-9-eoyl-[acyl-carrier protein] + H+ + NADPH → (R)-3-hydroxy-cis-palm-9-eoyl-[acyl-carrier protein] + NADP+ | cytosol | 1.1.1.100 | WP_015078118.1 or WP_027401224.1 or WP_027403735.1 or WP_027403753.1 | -
3-hydroxyacyl-[acyl-carrier-protein] dehydratase (n-C16:1) | (R)-3-hydroxy-cis-palm-9-eoyl-[acyl-carrier protein] → H2O + Trans-3-cis-9-palmitoleoyl-[acyl-carrier protein] | cytosol | 4.2.1.61 | WP_027404828.1 | -
Enoyl-[acyl-carrier-protein] reductase (NADPH) (n-C16:1) | H+ + NADPH + Trans-3-cis-9-palmitoleoyl-[acyl-carrier protein] → Cis-hexadec-9-enoyl-[acyl-carrier protein] (n-C16:1) + NADP+ | cytosol | 1.3.1.10 | WP_027401173.1 | -
3-oxoacyl-[acyl-carrier-protein] synthase (n-C18:1) | H+ + Cis-hexadec-9-enoyl-[acyl-carrier protein] (n-C16:1) + Malonyl-[acyl-carrier protein] → 3-oxo-cis-vacc-11-enoyl-[acyl-carrier protein] + Acyl carrier protein + CO2 | cytosol | 2.3.1.179 | WP_027402433.1 or WP_027402747.1 or WP_027403379.1 | -
3-oxoacyl-[acyl-carrier-protein] reductase (n-C18:1) | 3-oxo-cis-vacc-11-enoyl-[acyl-carrier protein] + H+ + NADPH → (R)-3-hydroxy-cis-vacc-11-enoyl-[acyl-carrier protein] + NADP+ | cytosol | 1.1.1.100 | WP_015078118.1 or WP_027401224.1 or WP_027403735.1 or WP_027403753.1 | -
3-hydroxyacyl-[acyl-carrier-protein] dehydratase (n-C18:1) | (R)-3-hydroxy-cis-vacc-11-enoyl-[acyl-carrier protein] → H2O + Trans-3-cis-11-vacceoyl-[acyl-carrier protein] | cytosol | 4.2.1.61 | WP_027404828.1 | -
Enoyl-[acyl-carrier-protein] reductase (NADPH) (n-C18:1) | H+ + NADPH + Trans-3-cis-11-vacceoyl-[acyl-carrier protein] → NADP+ + Cis-octadec-11-enoyl-[acyl-carrier protein] (n-C18:1) | cytosol | 1.3.1.10 | WP_027401173.1 | -
Acyl-[acyl-carrier-protein] synthetase  (n-C16:0) | Acyl carrier protein + ATP + Hexadecanoate (n-C16:0) → AMP + Palmitoyl-ACP (n-C16:0ACP) + Diphosphate | cytosol | 6.2.1.20 | WP_027401626.1 | -
Acyl-[acyl-carrier-protein] synthetase  (n-C16:1) | Acyl carrier protein + ATP + Hexadecenoate (n-C16:1) → AMP + Cis-hexadec-9-enoyl-[acyl-carrier protein] (n-C16:1) + Diphosphate | cytosol | - | WP_027401626.1 | -
Acyl-[acyl-carrier-protein] synthetase  (n-C18:1) | Acyl carrier protein + ATP + Octadecenoate (n-C18:1) → AMP + Cis-octadec-11-enoyl-[acyl-carrier protein] (n-C18:1) + Diphosphate | cytosol | - | WP_027401626.1 | -
Acyl-[acyl-carrier-protein] synthetase  (n-C18:0) | Acyl carrier protein + ATP + Octadecanoate (n-C18:0) → AMP + Octadecanoyl-ACP (n-C18:0ACP) + Diphosphate | cytosol | 6.2.1.20 | WP_027401626.1 | -
Acyl-[acyl-carrier-protein] synthetase  (n-C12:0) | Acyl carrier protein + ATP + Dodecanoate (n-C12:0) → AMP + Dodecanoyl-ACP (n-C12:0ACP) + Diphosphate | cytosol | 6.2.1. | WP_027401626.1 | -
Acyl-[acyl-carrier-protein] synthetase  (n-C10:0) | Acyl carrier protein + ATP + Decanoate (n-C10:0) → AMP + Decanoyl-ACP (n-C10:0ACP) + Diphosphate | cytosol | 6.2.1.20 | WP_027401626.1 | -
Fatty-acyl-ACP hydrolase | Decanoyl-ACP (n-C10:0ACP) + H2O → Acyl carrier protein + Decanoate (n-C10:0) + H+ | cytosol | 3.1.2.21 | - | -
Acyl-[acyl-carrier-protein] synthetase  (n-C8:0) | Acyl carrier protein + ATP + Octanoate (n-C8:0) → AMP + Octanoyl-ACP (n-C8:0ACP) + Diphosphate | cytosol | 6.2.1. | WP_027401626.1 | -
Fatty-acyl-ACP hydrolase | H2O + Octanoyl-ACP (n-C8:0ACP) → Acyl carrier protein + H+ + Octanoate (n-C8:0) | cytosol | 3.1.2.21 | - | -
Trans-2-decenoyl-ACP isomerase | Trans-Dec-2-enoyl-[acyl-carrier protein] ⇌ Cis-dec-3-enoyl-[acyl-carrier protein] (n-C10:1) | cytosol | - | - | -
3-oxoacyl-[acyl-carrier-protein] synthase (n-C12:1) | Cis-dec-3-enoyl-[acyl-carrier protein] (n-C10:1) + H+ + Malonyl-[acyl-carrier protein] → 3-oxo-cis-dodec-5-enoyl-[acyl-carrier protein] + Acyl carrier protein + CO2 | cytosol | 2.3.1.41 | WP_027402433.1 or WP_027402747.1 or WP_027403379.1 | -
3-oxoacyl-[acyl-carrier-protein] reductase (n-C12:1) | 3-oxo-cis-dodec-5-enoyl-[acyl-carrier protein] + H+ + NADPH → (R)-3-hydroxy-cis-dodec-5-enoyl-[acyl-carrier protein] + NADP+ | cytosol | 1.1.1.100 | WP_015078118.1 or WP_027401224.1 or WP_027403735.1 or WP_027403753.1 | -
3-hydroxyacyl-[acyl-carrier-protein] dehydratase (n-C12:1) | (R)-3-hydroxy-cis-dodec-5-enoyl-[acyl-carrier protein] → H2O + Trans-3-cis-5-dodecenoyl-[acyl-carrier protein] | cytosol | 4.2.1.61 | WP_027404828.1 | -
Enoyl-[acyl-carrier-protein] reductase (NADPH) (n-C12:1) | H+ + NADPH + Trans-3-cis-5-dodecenoyl-[acyl-carrier protein] → Cis-dodec-5-enoyl-[acyl-carrier protein] (n-C12:1) + NADP+ | cytosol | 1.3.1.10 | WP_027401173.1 | -
3-oxoacyl-[acyl-carrier-protein] synthase (n-C14:1) | Cis-dodec-5-enoyl-[acyl-carrier protein] (n-C12:1) + H+ + Malonyl-[acyl-carrier protein] → 3-oxo-cis-myristol-7-eoyl-[acyl-carrier protein] + Acyl carrier protein + CO2 | cytosol | 2.3.1.41 | WP_027402433.1 or WP_027402747.1 or WP_027403379.1 | -
3-oxoacyl-[acyl-carrier-protein] reductase (n-C14:1) | 3-oxo-cis-myristol-7-eoyl-[acyl-carrier protein] + H+ + NADPH → (R)-3-hydroxy-cis-myristol-7-eoyl-[acyl-carrier protein] + NADP+ | cytosol | 1.1.1.100 | WP_015078118.1 or WP_027401224.1 or WP_027403735.1 or WP_027403753.1 | -
3-hydroxyacyl-[acyl-carrier-protein] dehydratase (n-C14:1) | (R)-3-hydroxy-cis-myristol-7-eoyl-[acyl-carrier protein] → H2O + Trans-3-cis-7-myristoleoyl-[acyl-carrier protein] | cytosol | 4.2.1.61 | WP_027404828.1 | -
Enoyl-[acyl-carrier-protein] reductase (NADPH) (n-C14:1) | H+ + NADPH + Trans-3-cis-7-myristoleoyl-[acyl-carrier protein] → NADP+ + Cis-tetradec-7-enoyl-[acyl-carrier protein] (n-C14:1) | cytosol | 1.3.1.10 | WP_027401173.1 | -
D-alanine-D-alanine ligase (reversible) | 2 D-Alanine + ATP ⇌ ADP + D-Alanyl-D-alanine + H+ + Phosphate | cytosol | 6.3.2.4 | WP_027401600.1 or WP_027401830.1 | -
UDP-N-acetylmuramoyl-L-alanyl-D-glutamyl-meso-2,6-diaminopimeloyl-D-alanyl-D-alanine synthetase | D-Alanyl-D-alanine + ATP + UDP-N-acetylmuramoyl-L-alanyl-D-gamma-glutamyl-meso-2,6-diaminopimelate → ADP + H+ + Phosphate + UDP-N-acetylmuramoyl-L-alanyl-D-glutamyl-meso-2,6-diaminopimeloyl-D-alanyl-D-alanine | cytosol | 6.3.2.10 | WP_027401648.1 | -
Phospho-N-acetylmuramoyl-pentapeptide-transferase (meso-2,6-diaminopimelate) | Undecaprenyl phosphate + UDP-N-acetylmuramoyl-L-alanyl-D-glutamyl-meso-2,6-diaminopimeloyl-D-alanyl-D-alanine → Undecaprenyl-diphospho-N-acetylmuramoyl-L-alanyl-D-glutamyl-meso-2,6-diaminopimeloyl-D-alanyl-D-alanine + UMP | cytosol | 2.7.8.13 | WP_027400978.1 | -
UDP-N-acetylglucosamine-N-acetylmuramyl-(pentapeptide)pyrophosphoryl-undecaprenol N-acetylglucosamine transferase | UDP-N-acetyl-D-glucosamine + Undecaprenyl-diphospho-N-acetylmuramoyl-L-alanyl-D-glutamyl-meso-2,6-diaminopimeloyl-D-alanyl-D-alanine → H+ + Undecaprenyl-diphospho-N-acetylmuramoyl-(N-acetylglucosamine)-L-ala-D-glu-meso-2,6-diaminopimeloyl-D-ala-D-ala + UDP | cytosol | 2.4.1.227 | WP_027403719.1 | -
Ethanolamine ammonia-lyase | Ethanolamine → Acetaldehyde + Ammonium | cytosol | 4.3.1.7 | - | -
Fatty-acid-CoA thioesterase (octadecenoate) | H2O + Octadecenoyl-CoA (n-C18:1CoA) → CoA + H+ + Octadecenoate (n-C18:1) | cytosol | - | - | -
Fatty-acid-CoA ligase (hexadecenoate transport via vectoral Co-A coupling) | ATP [cytosol] + CoA [cytosol] + H+ [periplasm] + Hexadecenoate (n-C16:1) [periplasm] → AMP [cytosol] + H+ [cytosol] + Hexadecenoyl-CoA (n-C16:1CoA) [cytosol] + Diphosphate [cytosol] | several | - | - | -
Fatty-acid-CoA thioesterase (hexadecenoate) | H2O + Hexadecenoyl-CoA (n-C16:1CoA) → CoA + H+ + Hexadecenoate (n-C16:1) | cytosol | - | - | -
Fatty-acid-CoA ligase (octadecanoate transport via vectoral Co-A coupling) | ATP [cytosol] + CoA [cytosol] + H+ [periplasm] + Octadecanoate (n-C18:0) [periplasm] → AMP [cytosol] + H+ [cytosol] + Diphosphate [cytosol] + Stearoyl-CoA (n-C18:0CoA) [cytosol] | several | - | - | -
Glucosamine-1-phosphate N-acetyltransferase | Acetyl-CoA + D-Glucosamine 1-phosphate → N-Acetyl-D-glucosamine 1-phosphate + CoA + H+ | cytosol | 2.3.1.157 | WP_027404966.1 | -
UDP-N-acetylglucosamine diphosphorylase | N-Acetyl-D-glucosamine 1-phosphate + H+ + UTP → Diphosphate + UDP-N-acetyl-D-glucosamine | cytosol | 2.7.7.23 | WP_027404966.1 | -
UDP-N-acetylglucosamine 1-carboxyvinyltransferase | Phosphoenolpyruvate + UDP-N-acetyl-D-glucosamine → Phosphate + UDP-N-acetyl-3-O-(1-carboxyvinyl)-D-glucosamine | cytosol | 2.5.1.7 | WP_071992814.1 | -
UDP-N-acetylenolpyruvoylglucosamine reductase | H+ + NADPH + UDP-N-acetyl-3-O-(1-carboxyvinyl)-D-glucosamine → NADP+ + UDP-N-acetylmuramate | cytosol | 1.3.1.98 | WP_027404346.1 | -
UDP-N-acetylmuramoyl-L-alanine synthetase | L-Alanine + ATP + UDP-N-acetylmuramate → ADP + H+ + Phosphate + UDP-N-acetylmuramoyl-L-alanine | cytosol | 6.3.2.8 | WP_027404345.1 | -
UDP-N-acetylmuramoyl-L-alanyl-D-glutamate synthetase | ATP + D-Glutamate + UDP-N-acetylmuramoyl-L-alanine → ADP + H+ + Phosphate + UDP-N-acetylmuramoyl-L-alanyl-D-glutamate | cytosol | 6.3.2.9 | WP_027402388.1 | -
UDP-N-acetylmuramoyl-L-alanyl-D-glutamyl-meso-2,6-diaminopimelate synthetase | Meso-2,6-Diaminoheptanedioate + ATP + UDP-N-acetylmuramoyl-L-alanyl-D-glutamate → ADP + H+ + Phosphate + UDP-N-acetylmuramoyl-L-alanyl-D-gamma-glutamyl-meso-2,6-diaminopimelate | cytosol | 6.3.2.13 | WP_027403416.1 or WP_035082494.1 | -
Alpha-D-glucose cytidylyltransferase | CTP + D-Glucose 1-phosphate + H+ ⇌ Diphosphate + CDP-glucose | cytosol | 2.7.7.33 | WP_027403011.1 | -
CDP glucose 4 6 dehydratase | CDP-glucose → H2O + CDP-4-dehydro-6-deoxy-D-glucose | cytosol | 4.2.1.45 | - | -
CDP 4 dehydro 6 deoxyglucose reductase | H+ + NADH + CDP-4-dehydro-6-deoxy-D-glucose → H2O + NAD+ + CDP-4-dehydro-3-6-dideoxy-D-glucose | cytosol | - | - | -
CDP abequose synthase | H+ + NADH + CDP-4-dehydro-3-6-dideoxy-D-glucose → NAD+ + CDP-abequose | cytosol | - | - | -
Abequosyl transferase | CDP-abequose + Undecaprenyl diphosphate galactose-rhamnose-mannose → CDP + H+ + Undecaprenyl diphosphate galactose-rhamnose-mannose-abequose | cytosol | - | - | -
O-antigen Acetyl-Transferase | Acetyl-CoA + Undecaprenyl diphosphate galactose-rhamnose-mannose-abequose → CoA + Undecaprenyl diphosphate galactose-rhamnose-mannose-abequose-acetyl | cytosol | - | - | -
Glucose-1-phosphate thymidylyltransferase | DTTP + D-Glucose 1-phosphate + H+ → DTDPglucose + Diphosphate | cytosol | 2.7.7.24 | WP_027403011.1 or WP_027404152.1 | -
DTDPglucose 4,6-dehydratase | DTDPglucose → DTDP-4-dehydro-6-deoxy-D-glucose + H2O | cytosol | 4.2.1.46 | WP_027401736.1 or WP_027403201.1 or WP_027403827.1 or WP_027404150.1 | -
DTDP-4-dehydrorhamnose 3,5-epimerase | DTDP-4-dehydro-6-deoxy-D-glucose → DTDP-4-dehydro-6-deoxy-L-mannose | cytosol | 5.1.3.13 | WP_015078007.1 or WP_027403923.1 | -
DTDP-4-dehydrorhamnose reductase | DTDP-4-dehydro-6-deoxy-L-mannose + H+ + NADPH → DTDP-L-rhamnose + NADP+ | cytosol | 1.1.1.133 | WP_027403924.1 | -
Rhamnosyl transferase | DTDP-L-rhamnose + Undecaprenyl diphosphate galactose → DTDP + H+ + Undecaprenyl diphosphate galactose-rhamnose | cytosol | - | - | -
Mannosyl transferase | GDP-D-mannose + Undecaprenyl diphosphate galactose-rhamnose → GDP + H+ + Undecaprenyl diphosphate galactose-rhamnose-mannose | cytosol | - | - | -
UTP-glucose-1-phosphate uridylyltransferase (irreversible) | D-Glucose 1-phosphate + H+ + UTP → Diphosphate + UDPglucose | cytosol | 2.7.7.9 | WP_027403925.1 | -
Glutamine-fructose-6-phosphate transaminase | D-Fructose 6-phosphate + L-Glutamine → D-Glucosamine 6-phosphate + L-Glutamate | cytosol | 2.6.1.16 | WP_027402529.1 | -
Phosphoglucosamine mutase | D-Glucosamine 1-phosphate ⇌ D-Glucosamine 6-phosphate | cytosol | 5.4.2.10 | WP_027402137.1 | -
Glutamate racemase | D-Glutamate ⇌ L-Glutamate | cytosol | 5.1.1.3 | WP_027402280.1 | -
Myo-inositol 1-phosphatase | H2O + 1D-myo-Inositol 1-phosphate → Myo-Inositol + Phosphate | cytosol | 3.1.3.25 | WP_027403655.1 | -
Undecaprenyl-diphosphatase | H2O + Undecaprenyl diphosphate → H+ + Phosphate + Undecaprenyl phosphate | cytosol | - | WP_027401192.1 or WP_027404576.1 | -
Undecaprenol-phosphate galactosephosphotransferase | 2 H+ + Undecaprenyl phosphate + UDPgalactose → UMP + Undecaprenyl diphosphate galactose | cytosol | - | - | -
GDP-mannose phyrophosphatase | GDP-D-mannose + H2O → GMP + 2 H+ + D-Mannose 1-phosphate | cytosol | 3.6.1.21 | - | -
Mannose-1-phosphate guanylyltransferase (GDP) | GDP + H+ + D-Mannose 1-phosphate → GDP-D-mannose + Phosphate | cytosol | 2.7.7.22 | WP_027404865.1 | -